One subsystem of AGORA 1.03 Prevotella intermedia 17, a genome-scale metabolic model of Prevotella intermedia 17: 11 reactions and 13 genes.

1. D-Fructose 1-Phosphate D-Glyceraldehyde-3-Phosphate-Lyase, EC 4.1.2.13
   D-Fructose 1-phosphate <-> Dihydroxyacetone phosphate + D-Glyceraldehyde  (cytosol)
   Genes: g.26179.CDS.1346

2. Triokinase, EC 2.7.1.28
   ATP + D-Glyceraldehyde -> ADP + Glyceraldehyde 3-phosphate + H+  (cytosol)
   Genes: g.26179.CDS.2027

3. Hexokinase (D-Mannose:ATP), EC 2.7.1.1, 2.7.1.7
   ATP + D-Mannose -> ADP + H+ + D-Mannose 6-phosphate  (cytosol)

4. Mannose-6-Phosphate Isomerase, EC 5.3.1.8
   D-Mannose 6-phosphate <-> D-Fructose 6-phosphate  (cytosol)
   Genes: g.26179.CDS.1499

5. UTP:D-Fructose-6-Phosphate 1-Phosphotransferase
   D-Fructose 6-phosphate + UTP -> D-Fructose 1,6-bisphosphate + H+ + UDP  (cytosol)
   Genes: g.26179.CDS.351 or g.26179.CDS.245

6. Phosphomannomutase, EC 5.4.2.8
   D-Mannose 1-phosphate <-> D-Mannose 6-phosphate  (cytosol)
   Genes: g.26179.CDS.1439 or g.26179.CDS.577

7. Mannose-1-Phosphate Guanylyltransferase (GDP), EC 2.7.7.22
   GDP + H+ + D-Mannose 1-phosphate -> GDP-alpha-D-mannose(2-) + phosphate  (cytosol)
   Genes: ((g.26179.CDS.1837 or g.26179.CDS.1761)) or ((g.26179.CDS.1761 or g.26179.CDS.1837))

8. GDP-D-Mannose Dehydratase, EC 4.2.1.47
   GDP-alpha-D-mannose(2-) -> GDP-4-dehydro-6-deoxy-alpha-D-mannose(2-) + H2O  (cytosol)
   Genes: g.26179.CDS.1562

9. GDP-L-Fucose Synthase, EC 1.1.1.271
   GDP-4-dehydro-6-deoxy-alpha-D-mannose(2-) + H+ + NADPH -> GDP-L-fucose(2-) + NADP+  (cytosol)
   Genes: g.26179.CDS.1454

10. xylose isomerase, EC 5.3.1.5
   D-glucose <-> D-Fructose  (cytosol)
   Genes: g.26179.CDS.1677

11. Hexokinase (D-Fructose:ATP), EC 2.7.1.1, 2.7.1.4
   ATP + D-Fructose -> ADP + D-Fructose 6-phosphate + H+  (cytosol)
   Genes: g.26179.CDS.583

Subsystem: Fructose and mannose metabolism